One subsystem of AGORA 1.03 Brachybacterium paraconglomeratum LC44, a genome-scale metabolic model of Brachybacterium paraconglomeratum LC44: 12 reactions and 16 genes.

reaction | equation | compartment | EC | gene rule | PMID
L-arabinitol:NADP oxidoreductase | L-arabinitol + Nicotinamide adenine dinucleotide phosphate <-> L-arabinose + proton + Nicotinamide adenine dinucleotide phosphate - reduced | cytosol | - | g.23654.CDS.3204 or g.23654.CDS.1073 or g.23654.CDS.1499 or g.23654.CDS.2190 or g.23654.CDS.2295 | -
L-arabinose isomerase | L-arabinose <-> L-Ribulose | cytosol | 5.3.1.4, 5.3.1.5 | g.23654.CDS.269 or g.23654.CDS.1150 | -
glucuronate isomerase (D-glucuronate) | D-glucuronate <-> D-Fructuronate | cytosol | 5.3.1.12 | g.23654.CDS.3105 | -
Mannonate oxidoreductase | D-Mannonate + Nicotinamide adenine dinucleotide <-> D-Fructuronate + proton + Nicotinamide adenine dinucleotide - reduced | cytosol | 1.1.1.57 | g.23654.CDS.3362 | -
glucuronate isomerase (D-galacturonate) | D-Galacturonate <-> D-Tagaturonate | cytosol | 5.3.1.12 | g.23654.CDS.3105 | -
L-ribulose-5-phosphate 3-epimerase | L-Ribulose 5-phosphate <-> L-Xylulose 5-phosphate | cytosol | - | 1064537.3.peg.2509 | -
Ribulose isomerase, irreversible | D-ribulose -> D-Arabinose | cytosol | - | unknown gene | -
L-ribulose-phosphate 4-epimerase | L-Ribulose 5-phosphate <-> D-xylulose 5-phosphate(2-) | cytosol | 5.1.3.4 | g.23654.CDS.16 | -
Rhamnulokinase | ATP + L-xylulose <-> ADP + proton + L-Xylulose 1-phosphate | cytosol | - | g.23654.CDS.192 | -
Rhamnulose-1-phosphate aldolase (xylulose-1-phosphate) | L-Xylulose 1-phosphate -> Dihydroxyacetone phosphate + glycolaldehyde | cytosol | - | g.23654.CDS.1546 | -
UDPglucoseNAD+ oxidoreductase | Water + 2 Nicotinamide adenine dinucleotide + UDPglucose <-> 3 proton + 2 Nicotinamide adenine dinucleotide - reduced + UDP-D-glucuronate | cytosol | - | g.23654.CDS.2060 | -
xylose isomerase | aldehydo-D-xylose <-> D-xylulose | cytosol | 5.3.1.5 | g.23654.CDS.2238 or g.23654.CDS.2569 | -

Genes: g.23654.CDS.3204, g.23654.CDS.1073, g.23654.CDS.1499, g.23654.CDS.2190, g.23654.CDS.2295, g.23654.CDS.269, g.23654.CDS.1150, g.23654.CDS.3105, g.23654.CDS.3362, 1064537.3.peg.2509, g.23654.CDS.16, g.23654.CDS.192, g.23654.CDS.1546, g.23654.CDS.2060, g.23654.CDS.2238, g.23654.CDS.2569

Subsystem: Pentose and glucuronate interconversions